One subsystem of mouse brain-specific GEM (BaloniLab/iMiceBrain), a genome-scale metabolic model of Mus musculus: 34 reactions and 43 genes.

1. Acetyl-CoA C-acetyltransferase, EC 2.3.1.9
   2 Acetyl Coenzyme A ⇌ CoA + Acetoacetyl Coenzyme A  (cytoplasm)
   Genes: Acat3 or Acat2

2. Glutaryl Coenzyme A: (Acceptor) 2, 3-Oxidoreductase (Decarboxylating)
   H+ + Glutaryl Coenzyme A + Ubiquinone-10 → CO2 + Crotonoyl Coenzyme A + Ubiquinol-10  (mitochondrion)
   Genes: Gcdh

3. 3-Hydroxybutanoyl-CoA hydro-lyase, mitochondria, EC 4.2.1.150, 4.2.1.17, 4.2.1.55
   (S)-3-Hydroxybutanoyl Coenzyme A ⇌ H2O + Crotonoyl Coenzyme A  (mitochondrion)
   Genes: Auh or (Hadha and Hadhb) or Echs1

4. L-Tryptophan decarboxy-lyase, EC 4.1.1.28
   H+ + L-Tryptophan → CO2 + Tryptamine  (cytoplasm)
   Genes: Ddc

5. Tryptamine:oxygen oxidoreductase(deaminating)(flavin-containing), EC 1.4.3.21, 1.4.3.22, 1.4.3.4, 1.4.3.5, 1.4.3.6, 1.5.3.17
   H2O + Oxygen + Tryptamine → Hydrogen Peroxide + Ammonium + Indol-3-Ylacetaldehyde  (cytoplasm)
   Genes: Maob or Aoc1 or Maoa or Aoc2

6. Aldehyde dehydrogenase (indole-3-acetaldehyde, NAD), EC 1.2.1.3
   H2O + NAD+ + Indol-3-Ylacetaldehyde → 2 H+ + NADH + Indole-3-Acetate  (cytoplasm)
   Genes: Aldh1a1 or Aldh1a2 or Aldh7a1 or Aldh9a1 or Aldh3a2

7. (S)-3-Hydroxybutanoyl-CoA:NAD oxidoreductase, EC 1.1.1.35
   H+ + NADH + Acetoacetyl Coenzyme A ⇌ NAD+ + (S)-3-Hydroxybutanoyl Coenzyme A  (peroxisome)
   Genes: Ehhadh or Hsd17b4

8. (S)-3-Hydroxybutanoyl-CoA hydro-lyase, EC 4.2.1.150, 4.2.1.17, 4.2.1.55
   (S)-3-Hydroxybutanoyl Coenzyme A ⇌ H2O + Crotonoyl Coenzyme A  (peroxisome)
   Genes: Ech1 or Ehhadh

9. 5-Hydroxyindoleacetaldehyde:NAD+ oxidoreductase, EC 1.2.1.3
   H2O + NAD+ + (5-Hydroxyindol-3-Yl)Acetaldehyde ⇌ 2 H+ + NADH + 5-Hydroxyindoleacetate  (cytoplasm)
   Genes: Aldh3a2 or Aldh2 or Aldh1b1 or Aldh9a1 or Aldh7a1

10. Aldehyde dehydrogenase  indole 3 acetaldehyde  NAD   mitochondrial, EC 1.2.1.3
   NAD+ + H2O + Indol-3-Ylacetaldehyde → 2 H+ + NADH + Indole-3-Acetate  (mitochondrion)
   Genes: Aldh1b1 or Aldh4a1 or Aldh2

11. Acetyl CoA C acetyltransferase  mitochondrial, EC 2.3.1.9
   2 Acetyl Coenzyme A → CoA + Acetoacetyl Coenzyme A  (mitochondrion)
   Genes: (Hadha and Hadhb) or Acat1

12. 3-Hydroxybutanoyl-CoA:NAD+ oxidoreductase, mitochondria, EC 1.1.1.35
   H+ + NADH + Acetoacetyl Coenzyme A ⇌ NAD+ + (S)-3-Hydroxybutanoyl Coenzyme A  (mitochondrion)
   Genes: Hsd17b10 or Hadh or (Hadha and Hadhb)

13. Glutaryl-CoA dehydrogenase (mitochondria), EC 1.3.8.6, 1.3.99.7
   FAD + H+ + Glutaryl Coenzyme A → FADH2 + CO2 + Crotonoyl Coenzyme A  (mitochondrion)
   Genes: Gcdh

14. L Tryptophanoxygen 2 3 oxidoreductase  decyclizing, EC 1.13.11.11, 1.13.11.52
   Oxygen + L-Tryptophan → N-Formyl-L-Kynurenine  (cytoplasm)
   Genes: Tdo2 or Ido2 or Ido1

15. N Formyl L kynurenine amidohydrolase, EC 3.5.1.9
   H2O + N-Formyl-L-Kynurenine → H+ + Formate + L-Kynurenine  (cytoplasm)
   Genes: Afmid

16. Kynurenine-Oxoglutarate Transaminase
   2-Oxoglutarate + L-Kynurenine ⇌ H2O + L-Glutamate + Kynurenic Acid  (cytoplasm)
   Genes: Kyat1

17. Kynurenine-Oxoglutarate Transaminase
   2-Oxoglutarate + 3-Hydroxy-L-Kynurenine ⇌ H2O + L-Glutamate + Xanthurenic Acid  (cytoplasm)
   Genes: Kyat1

18. Spontaneous reaction
   4-(2-Amino-3-Hydroxyphenyl)-2,4-Dioxobutanoate ⇌ H2O + Xanthurenic Acid  (cytoplasm)

19. Kynurenine 3 monooxygenase, EC 1.14.13.9
   H+ + Oxygen + NADPH + L-Kynurenine → H2O + NADP+ + 3-Hydroxy-L-Kynurenine  (cytoplasm)
   Genes: Kmo

20. 3-Hydroxy-L-kynurenine:2-oxoglutarate aminotransferase, EC 2.6.1.7
   2-Oxoglutarate + 3-Hydroxy-L-Kynurenine → L-Glutamate + 4-(2-Amino-3-Hydroxyphenyl)-2,4-Dioxobutanoate  (cytoplasm)
   Genes: Aadat or Kyat1

21. 3 Hydroxy L kynurenine hydrolase, EC 3.7.1.3
   H2O + 3-Hydroxy-L-Kynurenine → L-Alanine + 3-Hydroxyanthranilate  (cytoplasm)
   Genes: Kynu

22. 3 hydroxyanthranilate 3 4 dioxygenase, EC 1.13.11.6
   Oxygen + 3-Hydroxyanthranilate → H+ + Cis,Cis-2-Amino-3-(3-Oxoprop-1-Enyl)But-2-Enedioate  (cytoplasm)
   Genes: Haao

23. Quinolinate Synthase  Eukaryotic
   Cis,Cis-2-Amino-3-(3-Oxoprop-1-Enyl)But-2-Enedioate → H+ + H2O + Quinolinic Acid  (cytoplasm)

24. Picolinic acid decarboxylase, EC 4.1.1.45
   H+ + Cis,Cis-2-Amino-3-(3-Oxoprop-1-Enyl)But-2-Enedioate → CO2 + 2-Aminomuconate 6-Semialdehyde  (cytoplasm)
   Genes: Acmsd

25. Aminomuconate-semialdehyde dehydrogenase, EC 1.2.1.32
   H2O + NAD+ + 2-Aminomuconate 6-Semialdehyde ⇌ 2 H+ + NADH + 2-Aminomuconate  (cytoplasm)

26. 2-aminomuconate reductase, EC 1.5.1.-
   H+ + H2O + NADPH + 2-Aminomuconate → NADP+ + Ammonium + 2-Oxoadipate  (cytoplasm)

27. 2-oxoadipate shuttle (cytosol/mitochondria)
   2-Oxoglutarate [mitochondrion] + 2-Oxoadipate [cytoplasm] ⇌ 2-Oxoglutarate [cytoplasm] + 2-Oxoadipate [mitochondrion]
   Genes: Slc25a21

28. L-Kynurenine:2-oxoglutarate aminotransferase, EC 2.6.1.7
   2-Oxoglutarate + L-Kynurenine → L-Glutamate + 4-(2-Aminophenyl)-2,4-Dioxobutanoate  (cytoplasm)
   Genes: Aadat or Kyat1

29. 4-(2-Aminophenyl)-2,4-dioxobutanoate dehydratase
   4-(2-Aminophenyl)-2,4-Dioxobutanoate → H2O + Kynurenic Acid  (cytoplasm)

30. 5-Hydroxyindoleacetaldehyde:oxygen oxidoreductase, EC 1.2.3.1
   H2O + Oxygen + (5-Hydroxyindol-3-Yl)Acetaldehyde → H+ + Hydrogen Peroxide + 5-Hydroxyindoleacetate  (cytoplasm)
   Genes: Aox1

31. L-Tryptophan,tetrahydrobiopterin:oxygen oxidoreductase (5-hydroxylating)
   Oxygen + L-Tryptophan + 5,6,7,8-Tetrahydrobiopterin → 5-Hydroxy-L-Tryptophan + 4A-Hydroxytetrahydrobiopterin  (cytoplasm)
   Genes: Tph1 or Tph2

32. 5-Hydroxy-L-tryptophan decarboxy-lyase, EC 4.1.1.28
   H+ + 5-Hydroxy-L-Tryptophan → CO2 + Serotonin  (cytoplasm)
   Genes: Ddc

33. RE2426
   H2O + Melatonin ⇌ 2 H+ + 6-Hydroxymelatonin  (cytoplasm)

34. Melatonin:NADP oxidoreductase
   H+ + Oxygen + NADPH + Melatonin → H2O + NADP+ + 6-Hydroxymelatonin  (cytoplasm)
   Genes: Cyp1a1 or Cyp1b1 or Cyp1a2

Subsystem: Tryptophan metabolism